NAD phosphorylation and transhydrogenation in an organism or community that the file does not name
Subsystem of GCA_001729785.1 (dienerlab/2026_strain_course), a genome-scale metabolic model of an organism or community that the file does not name. It holds 8 reactions and 3 genes.

1. ATP:NAD+ 2'-phosphotransferase (rxn00077_c0), EC 2.7.1.23
   ATP + NAD -> H+ + ADP + NADP  (cytosol)
   Genes: CP017183_1_3244
   KEGG R00104; MetaNetX MNXR101882

2. NADPH:NAD+ oxidoreductase (B-specific) (rxn00083_c0), EC 7.1.1.1
   NAD + NADPH <-> NADH + NADP  (cytosol)
   Genes: CP017183_1_1941 and CP017183_1_1942
   KEGG R00112; MetaNetX MNXR101898

3. NAD(P) transhydrogenase (periplasm) (rxn09295_c0), EC 7.1.1.1
   NADH [cytosol] + NADP [cytosol] + 2 H+ [extracellular space] -> 2 H+ [cytosol] + NAD [cytosol] + NADPH [cytosol]
   Genes: CP017183_1_1941 and CP017183_1_1942

4. NAD kinase (GTP) (rxn10056_c0), EC 2.7.1.23
   NAD + GTP -> H+ + NADP + GDP  (cytosol)
   Genes: CP017183_1_3244

5. NAD kinase (dATP) (rxn10057_c0), EC 2.7.1.23
   NAD + dATP -> H+ + NADP + dADP  (cytosol)
   Genes: CP017183_1_3244

6. NAD kinase (dGTP) (rxn10058_c0), EC 2.7.1.23
   NAD + dGTP -> H+ + NADP + dGDP  (cytosol)
   Genes: CP017183_1_3244

7. NAD kinase (dCTP) (rxn10059_c0), EC 2.7.1.23
   NAD + dCTP -> H+ + NADP + dCDP  (cytosol)
   Genes: CP017183_1_3244

8. NAD kinase (dTTP) (rxn10060_c0), EC 2.7.1.23
   NAD + TTP -> H+ + NADP + dTDP  (cytosol)
   Genes: CP017183_1_3244